Pathway: Ascorbate and aldarate metabolism - Bacillus subtilis XF-1
KEGG pathway bsx00053
Organism: Bacillus subtilis XF-1 (Prokaryotes > Bacteria > Bacilli > Bacillus)
Genes are placed on KEGG's reference pathway by orthology. The organism may not use every step.
Class: Metabolism > Carbohydrate metabolism

Reactions
  UDP-glucose => UDP-glucuronate. UDP-glucose + H2O + 2 NAD+ <=> UDP-glucuronate + 2 NADH + 2 H+ (R00286, EC 1.1.1.22). Catalysed by UDPglucose 6-dehydrogenase: tuaD (C663_3443), ywqF (C663_3514), ytcA (C663_2935).
  L-Ribulose 5-phosphate <=> D-Xylulose 5-phosphate (R05850, EC 5.1.3.4). Catalysed by L-ribulose-5-phosphate 4-epimerase: araD (C663_2723).
  D-Glucuronolactone <=> D-Glucarate. D-Glucuronolactone + NAD+ + 2 H2O <=> D-Glucarate + NADH + H+ (R02957, EC 1.2.1.3). Catalysed by aldehyde dehydrogenase (NAD+): ywdH (C663_3704), aldX (C663_3906), dhaS (C663_1983), aldY (C663_3799).
  D-Glucarate <=> 5-Dehydro-4-deoxy-D-glucarate. D-Glucarate <=> 5-Dehydro-4-deoxy-D-glucarate + H2O (R02752, EC 4.2.1.40). Catalysed by glucarate dehydratase: C663_0238.
  5-Dehydro-4-deoxy-D-glucarate <=> 2,5-Dioxopentanoate. 5-Dehydro-4-deoxy-D-glucarate <=> 2,5-Dioxopentanoate + H2O + CO2 (R02279, EC 4.2.1.41). Catalysed by 5-dehydro-4-deoxyglucarate dehydratase: ycbC (C663_0235).
  2,5-Dioxopentanoate <=> 2-Oxoglutarate. 2,5-Dioxopentanoate + NADP+ + H2O <=> 2-Oxoglutarate + NADPH + H+ (R00264, EC 1.2.1.3). Catalysed by aldehyde dehydrogenase (NAD+): ywdH, aldX, dhaS, aldY.
  D-Glucarate <=> 2-Dehydro-3-deoxy-D-glucarate. D-Glucarate <=> 2-Dehydro-3-deoxy-D-glucarate + H2O (R08056, EC 4.2.1.40). Catalysed by glucarate dehydratase: C663_0238.
  D-Galactarate <=> 5-Dehydro-4-deoxy-D-glucarate. D-Galactarate <=> 5-Dehydro-4-deoxy-D-glucarate + H2O (R05608, EC 4.2.1.42). Catalysed by galactarate dehydratase: C663_0240.
